Cardiolipin Biosynthesis CL(18:0/18:4(6Z,9Z,12Z,15Z)/18:2(9Z,12Z)/14:0) (SMP0212863)

Organism: Homo sapiens
Category: Metabolite Pathway / Metabolic

Reactions among these elements:
1. Dihydroxyacetone phosphate + NADH => Glycerol 3-phosphate + NAD; catalysed by Glycerol-3-phosphate dehydrogenase [NAD(+)], cytoplasmic (GPD1)
2. LysoPA(18:0/0:0) + Stearidonoyl-CoA => Coenzyme A + PA(18:0/18:4(6Z,9Z,12Z,15Z)); catalysed by 1-Acyl-sn-glycerol-3-phosphate acyltransferase epsilon

Proteins:
Glycerol-3-phosphate dehydrogenase [NAD(+)], cytoplasmic (GPD1, P21695); 1-Acyl-sn-glycerol-3-phosphate acyltransferase epsilon (AGPAT5, Q9NUQ2); Phosphatidate cytidylyltransferase 2 (CDS2, O95674); CDP-diacylglycerol--glycerol-3-phosphate 3-phosphatidyltransferase, mitochondrial (PGS1, Q32NB8); Phosphatidylglycerophosphatase and protein-tyrosine phosphatase 1 (PTPMT1, Q8WUK0); Cardiolipin synthase (CRLS1, Q9UJA2); Glycerol-3-phosphate acyltransferase

Genes in the diagram:
GPAM

Metabolites:
Coenzyme A; Cytidine monophosphate; Cytidine triphosphate; Dihydroxyacetone phosphate; Glycerol 3-phosphate; Heptadecanoyl-CoA; Hydrogen Ion; LysoPA(18:0/0:0); NAD; NADH; PA(18:0/18:4(6Z,9Z,12Z,15Z)); PG(16:0/16:0); Phosphate; Pyrophosphate; Stearidonoyl-CoA; Water

Description:
Cardiolipin (CL) is an important component of the inner mitochondrial membrane where it constitutes about 20% of the total lipid composition. It is essential for the optimal function of numerous enzymes that are involved in mitochondrial energy metabolism (Wikipedia). Cardiolipin biosynthesis occurs mainly in the mitochondria, but there also exists an alternative synthesis route for CDP-diacylglycerol that takes place in the endoplasmic reticulum. This second route may supplement this pathway. All membrane-localized enzymes are coloured dark green in the image. First, dihydroxyacetone phosphate (or glycerone phosphate) from glycolysis is used by the cytosolic enzyme glycerol-3-phosphate dehydrogenase [NAD(+)] to synthesize sn-glycerol 3-phosphate. Second, the mitochondrial outer membrane enzyme glycerol-3-phosphate acyltransferase esterifies an acyl-group to the sn-1 position of sn-glycerol 3-phosphate to form 1-acyl-sn-glycerol 3-phosphate (lysophosphatidic acid or LPA). Third, the enzyme 1-acyl-sn-glycerol-3-phosphate acyltransferase converts LPA into phosphatidic acid (PA or 1,2-diacyl-sn-glycerol 3-phosphate) by esterifying an acyl-group to the sn-2 position of the glycerol backbone. PA is then transferred to the inner mitochondrial membrane to continue cardiolipin synthesis. Fourth, magnesium-dependent phosphatidate cytidylyltransferase catalyzes the conversion of PA into CDP-diacylglycerol. Fifth, CDP-diacylglycerol--glycerol-3-phosphate 3-phosphatidyltransferase synthesizes phosphatidylglycerophosphate (PGP). Sixth, phosphatidylglycerophosphatase and protein-tyrosine phosphatase dephosphorylates PGP to form phosphatidylglycerol (PG). Last, cardiolipin synthase catalyzes the synthesis of cardiolipin by transferring a phosphatidyl group from a second CDP-diacylglycerol to PG. It requires a divalent metal cation cofactor.

References:
PMID 16678169, PMID 21173190, PMID 22409430, PMID 18238778, PMID 16460752, PMID 24549054, PMID 7772607, PMID 14702039, PMID 17974005